One subsystem of Brevundimonas-naejangsanensis (paromita98/RECONSTRUCTION-OF-GENOME-SCALE-METABOLIC-MODEL), a genome-scale metabolic model of Brevundimonas naejangsanensis: 6 reactions and 3 genes.

1. 4-hydroxybenzaldehyde:NAD+ oxidoreductase, EC 1.2.1.28
   H2O + NAD + p-Hydroxybenzaldehyde <=> 2 H+ + NADH + 4-Hydroxybenzoate  (cytosol)
   Genes: NZ_CP032707_1_1326521_1327912 or NZ_CP032707_1_1634255_1632834 or NZ_CP032707_1_2027115_2025856

2. Benzaldehyde:NAD+ oxidoreductase, EC 1.2.1.29
   H2O + NAD + Benzaldehyde <=> 2 H+ + NADH + Benzoate  (cytosol)
   Genes: NZ_CP032707_1_1326521_1327912 or NZ_CP032707_1_1634255_1632834 or NZ_CP032707_1_2027115_2025856

3. p-Methylbenzaldehyde:NADP+ oxidoreductase, EC 1.2.1.28
   H2O + NADP + p-Tolualdehyde <=> 2 H+ + NADPH + Toluate  (cytosol)
   Genes: NZ_CP032707_1_1326521_1327912

4. rxn03934, EC 1.2.1.28
   H2O + NADP + o-Tolualdehyde <=> 2 H+ + NADPH + o-Toluate  (cytosol)
   Genes: NZ_CP032707_1_1326521_1327912

5. rxn03935, EC 1.2.1.28
   H2O + NADP + m-Tolualdehyde <=> 2 H+ + NADPH + m-toluate  (cytosol)
   Genes: NZ_CP032707_1_1326521_1327912

6. 3-hydroxybenzaldehyde:NAD+ oxidoreductase, EC 1.2.1.28
   H2O + NAD + 3-Hydroxybenzaldehyde <=> 2 H+ + NADH + 3-Hydroxybenzoate  (cytosol)
   Genes: NZ_CP032707_1_1326521_1327912 or NZ_CP032707_1_1634255_1632834 or NZ_CP032707_1_2027115_2025856

Subsystem: D-phenylglycine degradation